One subsystem of Clostridium difficile 630 (csbl/Jenior_CdifficileGENRE_2021), a genome-scale metabolic model of Clostridioides difficile 630: 12 reactions and 18 genes.
The model file names no subsystems; reactions are grouped by the subsystem or pathway that their identifiers have in BiGG, VMH, KEGG or MetaCyc, so a group may be only a fragment of its pathway.

reaction | equation | compartment | EC | gene rule | PMID
2-dehydro-3-deoxy-D-gluconate-6-phosphate D-glyceraldehyde-3-phosphate-lyase | 2-Keto-3-deoxy-6-phosphogluconate ⇌ Pyruvate + Glyceraldehyde3-phosphate | cytosol | 4.1.2.-, 4.1.2.14 | 272563_._8_._peg_._3799 and 272563_._8_._peg_._3799 | -
sedoheptulose-7-phosphate:D-glyceraldehyde-3-phosphate glyceronetransferase | Glyceraldehyde3-phosphate + Sedoheptulose7-phosphate ⇌ D-fructose-6-phosphate + D-Erythrose4-phosphate | cytosol | 2.2.1.2 | 272563_._8_._peg_._2218 or 272563_._8_._peg_._2446 or 272563_._8_._peg_._3250 | -
2-deoxy-D-ribose-5-phosphate acetaldehyde-lyase (D-glyceraldehyde-3-phosphate-forming) | deoxyribose-5-phosphate ⇌ Acetaldehyde + Glyceraldehyde3-phosphate | cytosol | 4.1.2.4 | 272563_._8_._peg_._1574 | -
Sedoheptulose-7-phosphate:D-glyceraldehyde-3-phosphate glycolaldehyde transferase | Glyceraldehyde3-phosphate + Sedoheptulose7-phosphate ⇌ ribose-5-phosphate + D-Xylulose5-phosphate | cytosol | 2.2.1.1 | (272563_._8_._peg_._2438 or 272563_._8_._peg_._3624) or (272563_._8_._peg_._2439 or 272563_._8_._peg_._3625) | -
ATP:D-ribose-5-phosphate diphosphotransferase | ATP + ribose-5-phosphate → AMP + H+ + PRPP | cytosol | 2.7.6.1 | 272563_._8_._peg_._3682 | -
D-Ribose 1,5-phosphomutase | Ribose 1-phosphate ⇌ ribose-5-phosphate | cytosol | 5.4.2.2, 5.4.2.7 | 272563_._8_._peg_._1282 or (272563_._8_._peg_._2304 or 272563_._8_._peg_._3273) | -
D-ribose-5-phosphate aldose-ketose-isomerase | ribose-5-phosphate ⇌ D-Ribulose5-phosphate | cytosol | 5.3.1.6 | - | -
D-Ribulose-5-phosphate 3-epimerase | D-Ribulose5-phosphate ⇌ D-Xylulose5-phosphate | cytosol | 5.1.3.1 | 272563_._8_._peg_._2436 or 272563_._8_._peg_._2699 or 272563_._8_._peg_._3253 | -
ATP:D-ribose 5-phosphotransferase | ATP + D-Ribose → ADP + H+ + ribose-5-phosphate | cytosol | 2.7.1.15 | 272563_._8_._peg_._320 | -
ATP:(R)-glycerate 2-phosphotransferase | ATP + Glycerate → ADP + H+ + 2-Phospho-D-glycerate | cytosol | 2.7.1.-, 2.7.1.165, 2.7.1.31 | 272563_._8_._peg_._1421 | -
2-Deoxy-D-ribose 1-phosphate 1,5-phosphomutase | deoxyribose-1-phosphate ⇌ deoxyribose-5-phosphate | cytosol | 5.4.2.7 | 272563_._8_._peg_._1282 | -
Deoxyribokinase | ATP + Thyminose → ADP + H+ + deoxyribose-5-phosphate | cytosol | 2.7.1.15 | 272563_._8_._peg_._320 | -

Genes: 272563_._8_._peg_._3799, 272563_._8_._peg_._320, 272563_._8_._peg_._2436, 272563_._8_._peg_._2699, 272563_._8_._peg_._3253, 272563_._8_._peg_._1421, 272563_._8_._peg_._2218, 272563_._8_._peg_._2446, 272563_._8_._peg_._3250, 272563_._8_._peg_._1282, 272563_._8_._peg_._1574, 272563_._8_._peg_._3682, 272563_._8_._peg_._2438, 272563_._8_._peg_._3624, 272563_._8_._peg_._2439, 272563_._8_._peg_._3625, 272563_._8_._peg_._2304, 272563_._8_._peg_._3273

Subsystem: Pentose phosphate pathway